Phospholipid Biosynthesis CL(15:0cyclo/15:0cyclo/14:0/18:1(9Z)) (PW755499)

Organism: Escherichia coli
Category: Metabolic

Summary
Phospholipids are membrane components in E. coli. The major phospholipids of E. coli are phosphatidylethanolamine, phosphatidylglycerol and cardiolipin. All phospholipids contain sn-glycerol-3-phosphate esterified with fatty acids at the sn-1 and sn-2 positions. The reaction starts from a glycerone phosphate (dihydroxyacetone phosphate) produced in glycolysis. The glycerone phosphate is transformed to a sn-glycerol 3-phosphate (glycerol 3 phosphate) by NADPH driven glycerol-3-phosphate dehydrogenase. Sn-glycerol 3-phosphate is transformed to a 1-acyl-sn-glycerol 3-phosphate(1-oleyl-2-lyso-phosphatidate , 1-palmitoylglycerol 3-phosphate , 1-stearoyl-sn-glycerol 3-phosphate). This can be achieve by a sn-glycerol-3-phosphate 1-0-acyltransferase that interacts either with a long-chain acyl-CoA or with an acyl-[acp]. The 1-acyl-sn-glycerol 3-phosphate is transformed into a 1,2-diacyl-sn-glycerol 3-phosphate through a 1-acylglycerol-3-phosphate O-acyltransferase. This compound is then converted into a CPD-diacylglycerol through a CTP (phosphatidate cytididyltransferase. CPD-diacylglycerol can be transformed either to a L-1-phosphatidylserine or a L-1-phosphatidylglycerol-phosphate through a phosphatidylserine synthase or a phosphatidylglycerophosphate synthase respectively. The L-1-phosphatidylserine transforms into L-1-phosphatidylethanolamine through a phosphatidylserine decarboxylase, o the other hand L-1-phosphatidylglycerol-phosphate gets transformed into a L-1-phosphatidyl-glycerol through a phosphatidylglycerophosphatase. These 2 products combines produce a cardiolipin and a ethanolamine. The L-1 phosphatidyl-glycerol can also interact with cardiolipin synthase resulting in a glycerol and a cardiolipin.

References
PMID 26443744